# Cardiolipin Biosynthesis CL(i-13:0/a-21:0/i-19:0/a-17:0)[rac] (SMP0425111)

Organism: Mus musculus
Category: Metabolite Pathway / Metabolic

## Description
Cardiolipin (CL) is an important component of the inner mitochondrial membrane where it constitutes about 20% of the total lipid composition. It is essential for the optimal function of numerous enzymes that are involved in mitochondrial energy metabolism (Wikipedia). Cardiolipin biosynthesis occurs mainly in the mitochondria, but there also exists an alternative synthesis route for CDP-diacylglycerol that takes place in the endoplasmic reticulum. This second route may supplement this pathway. All membrane-localized enzymes are coloured dark green in the image. First, dihydroxyacetone phosphate (or glycerone phosphate) from glycolysis is used by the cytosolic enzyme glycerol-3-phosphate dehydrogenase [NAD(+)] to synthesize sn-glycerol 3-phosphate. Second, the mitochondrial outer membrane enzyme glycerol-3-phosphate acyltransferase esterifies an acyl-group to the sn-1 position of sn-glycerol 3-phosphate to form 1-acyl-sn-glycerol 3-phosphate (lysophosphatidic acid or LPA). Third, the enzyme 1-acyl-sn-glycerol-3-phosphate acyltransferase converts LPA into phosphatidic acid (PA or 1,2-diacyl-sn-glycerol 3-phosphate) by esterifying an acyl-group to the sn-2 position of the glycerol backbone. PA is then transferred to the inner mitochondrial membrane to continue cardiolipin synthesis. Fourth, magnesium-dependent phosphatidate cytidylyltransferase catalyzes the conversion of PA into CDP-diacylglycerol. Fifth, CDP-diacylglycerol--glycerol-3-phosphate 3-phosphatidyltransferase synthesizes phosphatidylglycerophosphate (PGP). Sixth, phosphatidylglycerophosphatase and protein-tyrosine phosphatase dephosphorylates PGP to form phosphatidylglycerol (PG). Last, cardiolipin synthase catalyzes the synthesis of cardiolipin by transferring a phosphatidyl group from a second CDP-diacylglycerol to PG. It requires a divalent metal cation cofactor.

## References
PMID 3027100, PMID 3755721, PMID 3015943, PMID 1721057, PMID 16682971, PMID 16141072